Lactobacillus gasseri strain AL3 (Tjmoutinho/Lactobacillus): Reactions with no subsystem (part 1 of 2)
Organism: Lactobacillus gasseri
250 reactions and 188 genes.

- H2O + N-Acyl-L-aspartate ⇌ L-Aspartate + Carboxylic acid in the cytosol. N-Acyl-L-aspartate amidohydrolase (EC 3.5.1.15), encoded by 1596__SBML_DOT3SBML_DOT__peg_._1178 or 1596__SBML_DOT3SBML_DOT__peg_._1922 or 1596__SBML_DOT3SBML_DOT__peg_._719.
- H2O + gly-asp-L ⇌ Glycine + L-Aspartate in the cytosol. aminopeptidase (EC 3.4.13.18), encoded by 1596__SBML_DOT3SBML_DOT__peg_._920 or (1596__SBML_DOT3SBML_DOT__peg_._874 or 1596__SBML_DOT3SBML_DOT__peg_._875).
- H2O + Gly-Phe ⇌ Glycine + L-Phenylalanine in the cytosol. Gly-Phe aminopeptidase (EC 3.4.11.2), encoded by 1596__SBML_DOT3SBML_DOT__peg_._920 or (1596__SBML_DOT3SBML_DOT__peg_._874 or 1596__SBML_DOT3SBML_DOT__peg_._875).
- H2O + L-alanylglycine ⇌ Glycine + L-Alanine in the cytosol. aminopeptidase (EC 3.4.13.18), encoded by 1596__SBML_DOT3SBML_DOT__peg_._920 or (1596__SBML_DOT3SBML_DOT__peg_._874 or 1596__SBML_DOT3SBML_DOT__peg_._875).
- H2O + Gly-Tyr ⇌ Glycine + L-Tyrosine in the cytosol. Gly-Try aminopeptidase (EC 3.4.11.2), encoded by 1596__SBML_DOT3SBML_DOT__peg_._920 or (1596__SBML_DOT3SBML_DOT__peg_._874 or 1596__SBML_DOT3SBML_DOT__peg_._875).
- H2O + Gly-Gln ⇌ Glycine + L-Glutamine in the cytosol. aminopeptidase (EC 3.4.13.18), encoded by 1596__SBML_DOT3SBML_DOT__peg_._920 or (1596__SBML_DOT3SBML_DOT__peg_._874 or 1596__SBML_DOT3SBML_DOT__peg_._875).
- H2O + Gly-Cys ⇌ Glycine + L-Cysteine in the cytosol. Gly-Cys aminopeptidase (EC 3.4.11.2), encoded by 1596__SBML_DOT3SBML_DOT__peg_._920 or (1596__SBML_DOT3SBML_DOT__peg_._874 or 1596__SBML_DOT3SBML_DOT__peg_._875).
- H2O + gly-glu-L ⇌ L-Glutamate + Glycine in the cytosol. methionyl aminopeptidase, encoded by 1596__SBML_DOT3SBML_DOT__peg_._920 or (1596__SBML_DOT3SBML_DOT__peg_._874 or 1596__SBML_DOT3SBML_DOT__peg_._875).
- ATP + L-Glutamate + 10-Formyltetrahydrofolate → ADP + Phosphate + H+ + 10-Formyl-THF-L-glutamate in the cytosol. 10-Formyltetrahydrofolate:L-glutamate ligase (ADP-forming) (EC 6.3.2.12, 6.3.2.17), encoded by 1596__SBML_DOT3SBML_DOT__peg_._328 and 1596__SBML_DOT3SBML_DOT__peg_._328.
- H2O + ala-L-glu-L ⇌ L-Glutamate + L-Alanine in the cytosol. methionyl aminopeptidase, encoded by 1596__SBML_DOT3SBML_DOT__peg_._920 or (1596__SBML_DOT3SBML_DOT__peg_._874 or 1596__SBML_DOT3SBML_DOT__peg_._875).
- 2-Oxoglutarate + 4-Hydroxy-L-glutamate ⇌ L-Glutamate + 4-Hydroxy-2-oxoglutarate in the cytosol. 4-Hydroxy-L-glutamate:2-oxoglutarate aminotransferase (EC 2.6.1.23), encoded by 1596__SBML_DOT3SBML_DOT__peg_._284.
- ATP + L-Glutamate + H+ ⇌ ADP + L-Glutamyl 1-phosphate in the cytosol. ATP:L-glutamate 1-phosphotransferase (EC 2.7.2.13), encoded by 1596__SBML_DOT3SBML_DOT__peg_._239.
- 41.2914 ATP + 0.00793966 NAD + 0.00793966 NADP + 0.00793966 CoA + 0.00793966 FAD + 0.00793966 Pyridoxal phosphate + 0.00793966 S-Adenosyl-L-methionine + 0.261005 L-Glutamate + 0.00793966 Heme + 0.00793966 Mn2+ + 0.409331 Glycine + 0.00793966 Zn2+ + 0.267561 L-Alanine + 0.0424026 GTP + 0.323695 L-Lysine + 0.148326 L-Aspartate + 0.00793966 GSH + 0.00793966 Sulfate + 0.193398 L-Arginine + 0.0261242 CTP + 0.261005 L-Glutamine + 0.216753 L-Serine + 0.00793966 TPP + 0.00793966 Cu2+ + 0.113498 L-Methionine + 0.0282247 UTP + 0.00793966 Ca2+ + 0.0544956 L-Tryptophan + 0.176189 L-Phenylalanine + 41.257 H+ + 0.11104 L-Tyrosine + 0.056954 L-Cysteine + 0.00793966 Tetrahydrofolate + 0.00793966 Cl- + 0.34746 L-Leucine + 0.0175296 dATP + 0.00793966 Putrescine + 0.0819482 L-Histidine + 0.161028 L-Proline + 0.148326 L-Asparagine + 0.00793966 Co2+ + 0.307716 L-Valine + 0.186842 L-Threonine + 0.00793966 Calomide + 0.00793966 10-Formyltetrahydrofolate + 0.00793966 K+ + 0.00793966 Riboflavin + 0.00934803 dGTP + 0.00793966 Mg + 0.00793966 Spermidine + 0.270429 L-Isoleucine + 0.00793966 5-Methyltetrahydrofolate + 0.00934803 dCTP + 0.0175296 TTP + 0.00793966 Siroheme + 0.00180606 Bactoprenyl diphosphate + 0.00793966 Fe2+ + 0.00793966 fe3 + 0.00180606 tcam + 0.00793966 ACP + 0.00793966 2-Demethylmenaquinone 8 + 0.00793966 Menaquinone 8 + 0.00858713 phosphatidylethanolamine dioctadecanoyl + 0.00858713 Phosphatidylglycerol dioctadecanoyl + 0.00793966 Ubiquinone-8 + 0.00180606 Peptidoglycan polymer (n subunits) + 0.00180606 glycerol teichoic acid (n=45), linked, unsubstituted + 0.00180606 glycerol teichoic acid (n=45), linked, D-ala substituted + 0.00180606 glycerol teichoic acid (n=45), linked, glucose substituted + 0.00858713 Diisoheptadecanoylphosphatidylethanolamine + 0.00858713 Dianteisoheptadecanoylphosphatidylethanolamine + 0.00858713 Diisoheptadecanoylphosphatidylglycerol + 0.00858713 Dianteisoheptadecanoylphosphatidylglycerol + 0.00180606 Stearoyllipoteichoic acid (n=24), linked, unsubstituted + 0.00180606 Isoheptadecanoyllipoteichoic acid (n=24), linked, unsubstituted + 0.00180606 Anteisoheptadecanoyllipoteichoic acid (n=24), linked, unsubstituted + 0.00180606 Stearoyllipoteichoic acid (n=24), linked, glucose substituted + 0.00180606 Isoheptadecanoyllipoteichoic acid (n=24), linked, glucose substituted + 0.00180606 Anteisoheptadecanoyllipoteichoic acid (n=24), linked, glucose substituted + 0.00180606 Stearoyllipoteichoic acid (n=24), linked, N-acetyl-D-glucosamine + 0.00180606 Isoheptadecanoyllipoteichoic acid (n=24), linked, N-acetyl-D-glucosamine + 0.00180606 Anteisoheptadecanoyllipoteichoic acid (n=24), linked, N-acetyl-D-glucosamine + 0.00180606 Stearoyllipoteichoic acid (n=24), linked, D-alanine substituted + 0.00180606 Isoheptadecanoyllipoteichoic acid (n=24), linked, D-alanine substituted + 0.00180606 Anteisoheptadecanoyllipoteichoic acid (n=24), linked, D-alanine substituted + 0.00858713 Stearoylcardiolipin (B. subtilis) + 0.00858713 Isoheptadecanoylcardiolipin (B. subtilis) + 0.00858713 Anteisoheptadecanoylcardiolipin (B. subtilis) + Protein biosynthesis + DNA replication + RNA transcription → 45.354 H2O + 41.257 ADP + 41.2491 Phosphate + 0.184901 PPi + 0.00793966 Dimethylbenzimidazole + 0.00793966 Cobinamide + Biomass + 0.00793966 apo-ACP + 0.00722423 Peptidoglycan polymer (n-1 subunits) in the cytosol. GramPositiveBiomass auto biomass, no gene assigned.
- Undecaprenyl-diphospho-N-acetylmuramoyl--N-acetylglucosamine-L-ala-D-glu-meso-2-6-diaminopimeloyl-D-ala-D-ala + Peptidoglycan polymer (n-1 subunits) ⇌ Bactoprenyl diphosphate + Peptidoglycan polymer (n subunits) in the cytosol. Peptidoglycan subunit synthesis, encoded by 1596__SBML_DOT3SBML_DOT__peg_._1813 or 1596__SBML_DOT3SBML_DOT__peg_._623 or 1596__SBML_DOT3SBML_DOT__peg_._93.
- Prenol-45n teichoic acid + Peptidoglycan polymer (n-1 subunits) → H+ + Undecaprenylphosphate + glycerol teichoic acid (n=45), linked, unsubstituted in the cytosol. Teichoic acid (unsubstituted) export (EC 3.6.3.40), no gene assigned.
- Prenol-45n teichoic acid-alanine substituted + Peptidoglycan polymer (n-1 subunits) → H+ + Undecaprenylphosphate + glycerol teichoic acid (n=45), linked, D-ala substituted in the cytosol. Teichoic acid (D-alanine substituted) export (EC 3.6.3.40), no gene assigned.
- Prenol-45n teichoic acid-glucose substituted + Peptidoglycan polymer (n-1 subunits) → H+ + Undecaprenylphosphate + glycerol teichoic acid (n=45), linked, glucose substituted in the cytosol. Teichoic acid (glucose substituted) export (EC 3.6.3.40), no gene assigned.
- H2O + ala-L-Thr-L ⇌ L-Alanine + L-Threonine in the cytosol. methionyl aminopeptidase, encoded by 1596__SBML_DOT3SBML_DOT__peg_._920 or (1596__SBML_DOT3SBML_DOT__peg_._874 or 1596__SBML_DOT3SBML_DOT__peg_._875).
- H2O + Ala-Gln ⇌ L-Alanine + L-Glutamine in the cytosol. aminopeptidase (EC 3.4.13.18), encoded by 1596__SBML_DOT3SBML_DOT__peg_._920 or (1596__SBML_DOT3SBML_DOT__peg_._874 or 1596__SBML_DOT3SBML_DOT__peg_._875).
- H2O + ala-L-asp-L ⇌ L-Alanine + L-Aspartate in the cytosol. aminopeptidase (EC 3.4.13.18), encoded by 1596__SBML_DOT3SBML_DOT__peg_._920 or (1596__SBML_DOT3SBML_DOT__peg_._874 or 1596__SBML_DOT3SBML_DOT__peg_._875).
- H2O + Ala-His ⇌ L-Alanine + L-Histidine in the cytosol. aminopeptidase (EC 3.4.13.18), encoded by 1596__SBML_DOT3SBML_DOT__peg_._920 or (1596__SBML_DOT3SBML_DOT__peg_._874 or 1596__SBML_DOT3SBML_DOT__peg_._875).
- H2O + H+ + met-L-ala-L ⇌ L-Alanine + L-Methionine in the cytosol. methionyl aminopeptidase, encoded by 1596__SBML_DOT3SBML_DOT__peg_._920 or (1596__SBML_DOT3SBML_DOT__peg_._874 or 1596__SBML_DOT3SBML_DOT__peg_._875).
- H2O + Gly-Met ⇌ Glycine + L-Methionine in the cytosol. aminopeptidase (EC 3.4.13.18), encoded by 1596__SBML_DOT3SBML_DOT__peg_._920 or (1596__SBML_DOT3SBML_DOT__peg_._874 or 1596__SBML_DOT3SBML_DOT__peg_._875).
- H2O + Gly-Leu ⇌ Glycine + L-Leucine in the cytosol. Gly-Leu aminopeptidase (EC 3.4.11.2), encoded by 1596__SBML_DOT3SBML_DOT__peg_._920 or (1596__SBML_DOT3SBML_DOT__peg_._874 or 1596__SBML_DOT3SBML_DOT__peg_._875).
- H2O + Glycodeoxycholate ⇌ Glycine + Deoxycholate in the cytosol. Glycodeoxycholate amidohydrolase (EC 3.5.1.24), encoded by 1596__SBML_DOT3SBML_DOT__peg_._49.
- H2O + gly-asn-L ⇌ Glycine + L-Asparagine in the cytosol. methionyl aminopeptidase, encoded by 1596__SBML_DOT3SBML_DOT__peg_._920 or (1596__SBML_DOT3SBML_DOT__peg_._874 or 1596__SBML_DOT3SBML_DOT__peg_._875).
- H2O + Taurodeoxycholate ⇌ Taurine + Deoxycholate in the cytosol. Taurodeoxycholate amidohydrolase (EC 3.5.1.24), encoded by 1596__SBML_DOT3SBML_DOT__peg_._49.
- ATP + L-Tyrosine + L-Cysteine + 1-deoxy-D-xylulose5-phosphate → H2O + CO2 + PPi + AMP + L-Alanine + 2 H+ + 4-Methyl-5--2-phosphoethyl-thiazole + 4-Hydroxy-benzylalcohol in the cytosol. thiazole phosphate synthesis, encoded by 1596__SBML_DOT3SBML_DOT__peg_._355.
- H2O + O-Acylcarnitine ⇌ Carboxylic acid + H+ + Carnitine in the cytosol. O-Acylcarnitine acylhydrolase (EC 3.1.1.28), encoded by 1596__SBML_DOT3SBML_DOT__peg_._198.
- H2O + Amide ⇌ NH3 + Carboxylic acid in the cytosol. rxn07056 (EC 3.5.1.1, 3.5.1.12, 3.5.1.19), encoded by 1596__SBML_DOT3SBML_DOT__peg_._1249 or 1596__SBML_DOT3SBML_DOT__peg_._542 or 1596__SBML_DOT3SBML_DOT__peg_._782.
- 24 CDPglycerol + Diglucosyl-1,2 diisohexadecanoylglycerol ⇌ 24 CMP + 24 H+ + Isohexadecanoyllipoteichoic acid (n=24), linked, unsubstituted in the cytosol. isohexadecanoyl-lipoteichoic acid synthesis (n=24), linked, unsubstituted (EC 2.7.8.12), encoded by 1596__SBML_DOT3SBML_DOT__peg_._44.
- 24 ATP + 24 D-Alanine + Isohexadecanoyllipoteichoic acid (n=24), linked, unsubstituted → 24 PPi + 24 AMP + 48 H+ + Isohexadecanoyllipoteichoic acid (n=24), linked, D-alanine substituted in the cytosol. isohexadecanoyl-lipoteichoic acid synthesis (n=24), unlinked, D-alanine substituted, encoded by 1596__SBML_DOT3SBML_DOT__peg_._1088 or 1596__SBML_DOT3SBML_DOT__peg_._1089.
- 24 UDP-glucose + Isohexadecanoyllipoteichoic acid (n=24), linked, unsubstituted ⇌ 24 UDP + Isohexadecanoyllipoteichoic acid (n=24), linked, glucose substituted in the cytosol. isohexadecanoyl-lipoteichoic acid synthesis (n=24), linked, glucose substituted (EC 2.4.1.52), encoded by 1596__SBML_DOT3SBML_DOT__peg_._37.
- → DNA replication in the cytosol. DNA replication, encoded by (1596__SBML_DOT3SBML_DOT__peg_._1643 or 1596__SBML_DOT3SBML_DOT__peg_._450) and 1596__SBML_DOT3SBML_DOT__peg_._1187 and 1596__SBML_DOT3SBML_DOT__peg_._1188 and 1596__SBML_DOT3SBML_DOT__peg_._1191 and 1596__SBML_DOT3SBML_DOT__peg_._1192 and 1596__SBML_DOT3SBML_DOT__peg_._1194 and 1596__SBML_DOT3SBML_DOT__peg_._135 and 1596__SBML_DOT3SBML_DOT__peg_._1576 and 1596__SBML_DOT3SBML_DOT__peg_._1582 and 1596__SBML_DOT3SBML_DOT__peg_._457 and 1596__SBML_DOT3SBML_DOT__peg_._458 and 1596__SBML_DOT3SBML_DOT__peg_._465 and 1596__SBML_DOT3SBML_DOT__peg_._487 and 1596__SBML_DOT3SBML_DOT__peg_._50 and 1596__SBML_DOT3SBML_DOT__peg_._598 and 1596__SBML_DOT3SBML_DOT__peg_._599 and 1596__SBML_DOT3SBML_DOT__peg_._840 and 1596__SBML_DOT3SBML_DOT__peg_._861.
- ATP + H+ + ribose-5-phosphate ⇌ ADP + Ribose 1,5-bisphosphate in the cytosol. ATP:D-ribose-5-phosphate 1-phosphotransferase (EC 2.7.1.18), encoded by 1596__SBML_DOT3SBML_DOT__peg_._296.
- CTP + 1,2-diisohexadecanoyl-sn-glycerol 3-phosphate ⇌ PPi + H+ + CDP-1,2-diisohexadecanoylglycerol in the cytosol. isohexadecanoyl-phosphatidate cytidylyltransferase (EC 2.7.7.41), encoded by 1596__SBML_DOT3SBML_DOT__peg_._815.
- Glycerol-3-phosphate + CDP-1,2-diisohexadecanoylglycerol ⇌ CMP + Diisohexadecanoylphosphatidylglycerophosphate in the cytosol. isohexadecanoyl-CDPdiacylglycerol:sn-glycerol-3-phosphate 3-phosphatidyltransferase (EC 2.7.8.5), encoded by 1596__SBML_DOT3SBML_DOT__peg_._208.
- CMP-N-acetylneuraminate + GT1a ⇌ CMP + H+ + GQ1 in the cytosol. rxn03463 (EC 2.4.99.8), encoded by 1596__SBML_DOT3SBML_DOT__peg_._867.
- Neu5Ac + GT1b ⇌ H2O + GQ1 in the cytosol. Acylneuraminyl hydrolase (EC 3.2.1.18), encoded by 1596__SBML_DOT3SBML_DOT__peg_._1602.
- H2O + LACT ⇌ D-Glucose + Galactose in the cytosol. Lactose galactohydrolase (EC 3.2.1.108, 3.2.1.23), encoded by (1596__SBML_DOT3SBML_DOT__peg_._687 or 1596__SBML_DOT3SBML_DOT__peg_._996) or (1596__SBML_DOT3SBML_DOT__peg_._687 or 1596__SBML_DOT3SBML_DOT__peg_._996).
- H2O + Maltopentaose ⇌ D-Glucose + Maltotetraose in the cytosol. Maltodextrin glucosidase (maltopentaose), encoded by 1596__SBML_DOT3SBML_DOT__peg_._1419.
- H2O + Maltohexaose ⇌ D-Glucose + Maltopentaose in the cytosol. Maltodextrin glucosidase (maltohexaose), encoded by 1596__SBML_DOT3SBML_DOT__peg_._1419.
- H2O + Maltotetraose ⇌ D-Glucose + Amylotriose in the cytosol. Maltodextrin glucosidase (maltotetraose), encoded by 1596__SBML_DOT3SBML_DOT__peg_._1419.
- D-Glucose ⇌ D-Fructose in the cytosol. D-glucose aldose-ketose-isomerase (EC 5.3.1.5), encoded by 1596__SBML_DOT3SBML_DOT__peg_._291.
- ATP + D-Fructose ⇌ ADP + H+ + D-fructose-6-phosphate in the cytosol. ATP:D-fructose 6-phosphotransferase (EC 2.7.1.1, 2.7.1.4), encoded by 1596__SBML_DOT3SBML_DOT__peg_._1200.
- ITP + D-fructose-6-phosphate ⇌ H+ + IDP + D-fructose-1,6-bisphosphate in the cytosol. ITP:D-fructose-6-phosphate 1-phosphotransferase (EC 2.7.1.11), encoded by 1596__SBML_DOT3SBML_DOT__peg_._1140 or 1596__SBML_DOT3SBML_DOT__peg_._1141.
- UTP + D-fructose-6-phosphate ⇌ UDP + H+ + D-fructose-1,6-bisphosphate in the cytosol. UTP:D-fructose-6-phosphate 1-phosphotransferase (EC 2.7.1.11), encoded by 1596__SBML_DOT3SBML_DOT__peg_._1140 or 1596__SBML_DOT3SBML_DOT__peg_._1141.
- ADP + D-fructose-6-phosphate ⇌ AMP + 2 H+ + D-fructose-1,6-bisphosphate in the cytosol. ADP:D-fructose-6-phosphate 1-phosphotransferase (EC 2.7.1.146), encoded by 1596__SBML_DOT3SBML_DOT__peg_._940.
- CTP + D-fructose-6-phosphate ⇌ H+ + CDP + D-fructose-1,6-bisphosphate in the cytosol. CTP:D-fructose-6-phosphate 1-phosphotransferase (EC 2.7.1.11), encoded by 1596__SBML_DOT3SBML_DOT__peg_._1140 or 1596__SBML_DOT3SBML_DOT__peg_._1141.
- D-mannose-6-phosphate ⇌ D-fructose-6-phosphate in the cytosol. D-mannose-6-phosphate aldose-ketose-isomerase (EC 5.3.1.8), encoded by 1596__SBML_DOT3SBML_DOT__peg_._285.
- D-glucose-6-phosphate ⇌ D-fructose-6-phosphate in the cytosol. D-glucose-6-phosphate aldose-ketose-isomerase (EC 5.3.1.9), encoded by 1596__SBML_DOT3SBML_DOT__peg_._291.
- H2O + D-Fructose 2,6-bisphosphate ⇌ Phosphate + 2 H+ + D-fructose-6-phosphate in the cytosol. beta-D-fructose-2,6-bisphosphate 2-phosphohydrolase (EC 3.1.3.46), encoded by 1596__SBML_DOT3SBML_DOT__peg_._668.
- H2O + Maltoheptaose ⇌ D-Glucose + Maltohexaose in the cytosol. Maltodextrin glucosidase (maltoheptaose), encoded by 1596__SBML_DOT3SBML_DOT__peg_._1419.
- H2O + alpha-Methyl-D-glucoside ⇌ D-Glucose + Methanol in the cytosol. beta-glucosidase (methyl-alpha-D-glucoside) (EC 3.2.1.21), encoded by 1596__SBML_DOT3SBML_DOT__peg_._1602.
- H2O + beta-Methylglucoside ⇌ D-Glucose + Methanol in the cytosol. beta-glucosidase (EC 3.2.1.21), encoded by 1596__SBML_DOT3SBML_DOT__peg_._1602.
- H2O + GA1 ⇌ Galactose + GA2 in the cytosol. Gal-beta1->3GalNAc-beta1->4Gal-beta1->4Glc-beta1->1'Cer galactohydrolase (EC 3.2.1.23), encoded by 1596__SBML_DOT3SBML_DOT__peg_._687 or 1596__SBML_DOT3SBML_DOT__peg_._996.
- H2O + GM2 ⇌ Neu5Ac + GA2 in the cytosol. rxn06752 (EC 3.2.1.18), encoded by 1596__SBML_DOT3SBML_DOT__peg_._1602.
- Neu5Ac + LacCer ⇌ H2O + GM3 in the cytosol. rxn06394 (EC 3.2.1.18), encoded by 1596__SBML_DOT3SBML_DOT__peg_._1602.
- H2O + GT1b ⇌ Neu5Ac + GD1b in the cytosol. rxn03467 (EC 3.2.1.18), encoded by 1596__SBML_DOT3SBML_DOT__peg_._1602.
- Neu5Ac + GM1 ⇌ H2O + GD1a in the cytosol. rxn06760 (EC 3.2.1.18), encoded by 1596__SBML_DOT3SBML_DOT__peg_._1602.
- CMP-N-acetylneuraminate + GD1a ⇌ CMP + H+ + GT1b in the cytosol. rxn03185 (EC 2.4.99.8), encoded by 1596__SBML_DOT3SBML_DOT__peg_._867.
- CMP-N-acetylneuraminate + GM1 ⇌ CMP + H+ + GD1b in the cytosol. rxn06759 (EC 2.4.99.8), encoded by 1596__SBML_DOT3SBML_DOT__peg_._867.
- ATP + Nucleoside phosphate ⇌ ADP + NDP in the cytosol. ATP:nucleoside-phosphate phosphotransferase (EC 2.7.4.4), encoded by 1596__SBML_DOT3SBML_DOT__peg_._863.
- CTP + 1,2-ditetradec-7-enoyl-sn-glycerol 3-phosphate ⇌ PPi + H+ + CDP-1,2-ditetradec-7-enoylglycerol in the cytosol. CDP-diacylglycerol synthetase (n-C14:1) (EC 2.7.7.41), encoded by 1596__SBML_DOT3SBML_DOT__peg_._815.
- Glycerol-3-phosphate + CDP-1,2-ditetradec-7-enoylglycerol ⇌ CMP + Phosphatidylglycerophosphate ditetradec-7-enoyl in the cytosol. Phosphatidylglycerol synthase (n-C14:1) (EC 2.7.8.5), encoded by 1596__SBML_DOT3SBML_DOT__peg_._208.
- H2O + Glycerophosphoglycerol ⇌ H+ + Glycerol-3-phosphate + Glycerol in the cytosol. Glycerophosphodiester phosphodiesterase (Glycerophosphoglycerol) (EC 3.1.4.46), encoded by 1596__SBML_DOT3SBML_DOT__peg_._1766 or 1596__SBML_DOT3SBML_DOT__peg_._1811.
- Glycerol-3-phosphate + CDP-1,2-diisopentadecanoylglycerol ⇌ CMP + Diisopentadecanoylphosphatidylglycerophosphate in the cytosol. isopentadecanoyl-CDPdiacylglycerol:sn-glycerol-3-phosphate 3-phosphatidyltransferase (EC 2.7.8.5), encoded by 1596__SBML_DOT3SBML_DOT__peg_._208.
- Glycerol-3-phosphate + CDP-1,2-dianteisopentadecanoylglycerol ⇌ CMP + Dianteisopentadecanoylphosphatidylglycerophosphate in the cytosol. anteisopentadecanoyl-CDPdiacylglycerol:sn-glycerol-3-phosphate 3-phosphatidyltransferase (EC 2.7.8.5), encoded by 1596__SBML_DOT3SBML_DOT__peg_._208.
- Glycerol-3-phosphate + CDP-1,2-dihexadecanoylglycerol ⇌ CMP + Phosphatidylglycerophosphate dihexadecanoyl in the cytosol. Phosphatidylglycerol synthase (n-C16:0) (EC 2.7.8.5), encoded by 1596__SBML_DOT3SBML_DOT__peg_._208.
- Glycerol-3-phosphate + CDP-1,2-dioctadec-11-enoylglycerol ⇌ CMP + Phosphatidylglycerophosphate dioctadec-11-enoyl in the cytosol. Phosphatidylglycerol synthase (n-C18:1) (EC 2.7.8.5), encoded by 1596__SBML_DOT3SBML_DOT__peg_._208.
- Glycerol-3-phosphate + CDP-1,2-dioctadecanoylglycerol ⇌ CMP + Phosphatidylglycerophosphate dioctadecanoyl in the cytosol. Phosphatidylglycerol synthase (n-C18:0) (EC 2.7.8.5), encoded by 1596__SBML_DOT3SBML_DOT__peg_._208.
- Glycerol-3-phosphate + CDP-1,2-dianteisoheptadecanoylglycerol ⇌ CMP + Dianteisoheptadecanoylphosphatidylglycerophosphate in the cytosol. anteisoheptadecanoyl-CDPdiacylglycerol:sn-glycerol-3-phosphate 3-phosphatidyltransferase (EC 2.7.8.5), encoded by 1596__SBML_DOT3SBML_DOT__peg_._208.
- H2O + Dianteisoheptadecanoylphosphatidylglycerophosphate → Phosphate + H+ + Dianteisoheptadecanoylphosphatidylglycerol in the cytosol. anteisoheptadecanoyl-Phosphatidylglycerophosphate phosphohydrolase (EC 3.1.3.27), no gene assigned.
- 2 Dianteisoheptadecanoylphosphatidylglycerol → Glycerol + Anteisoheptadecanoylcardiolipin (B. subtilis) in the cytosol. anteisoheptadecanoyl-cardiolipin synthase, no gene assigned.
- Glycerol-3-phosphate + CDP-1,2-ditetradecanoylglycerol ⇌ CMP + Phosphatidylglycerophosphate ditetradecanoyl in the cytosol. Phosphatidylglycerol synthase (n-C14:0) (EC 2.7.8.5), encoded by 1596__SBML_DOT3SBML_DOT__peg_._208.
- Glycerol-3-phosphate + CDP-1,2-diisoheptadecanoylglycerol ⇌ CMP + Diisoheptadecanoylphosphatidylglycerophosphate in the cytosol. isoheptadecanoyl-CDPdiacylglycerol:sn-glycerol-3-phosphate 3-phosphatidyltransferase (EC 2.7.8.5), encoded by 1596__SBML_DOT3SBML_DOT__peg_._208.
- H2O + Diisoheptadecanoylphosphatidylglycerophosphate → Phosphate + H+ + Diisoheptadecanoylphosphatidylglycerol in the cytosol. isoheptadecanoyl-Phosphatidylglycerophosphate phosphohydrolase (EC 3.1.3.27), no gene assigned.
- 2 Diisoheptadecanoylphosphatidylglycerol → Glycerol + Isoheptadecanoylcardiolipin (B. subtilis) in the cytosol. isoheptadecanoyl-cardiolipin synthase, no gene assigned.
- Glycerol-3-phosphate + CDP-1,2-diisotetradecanoylglycerol ⇌ CMP + Diisotetradecanoylphosphatidylglycerophosphate in the cytosol. isotetradecanoyl-CDPdiacylglycerol:sn-glycerol-3-phosphate 3-phosphatidyltransferase (EC 2.7.8.5), encoded by 1596__SBML_DOT3SBML_DOT__peg_._208.
- Glycerol-3-phosphate + CDP-1,2-didodecanoylglycerol ⇌ CMP + Phosphatidylglycerophosphate didodecanoyl in the cytosol. Phosphatidylglycerol synthase (n-C12:0) (EC 2.7.8.5), encoded by 1596__SBML_DOT3SBML_DOT__peg_._208.
- Glycerol-3-phosphate + CDP-1,2-dihexadec-9-enoylglycerol ⇌ CMP + Phosphatidylglycerophosphate dihexadec-9-enoyl in the cytosol. Phosphatidylglycerol synthase (n-C16:1) (EC 2.7.8.5), encoded by 1596__SBML_DOT3SBML_DOT__peg_._208.
- Glycerol-3-phosphate + fa11coa → CoA + 1-isoheptadecanoyl-sn-glycerol 3-phosphate in the cytosol. isoheptadecanoyl-glycerol-3-phosphate O-acyltransferase (EC 2.3.1.15), no gene assigned.
- fa11coa + 1-isoheptadecanoyl-sn-glycerol 3-phosphate → CoA + H+ + 1,2-diisoheptadecanoyl-sn-glycerol 3-phosphate in the cytosol. isoheptadecanoyl-1-acylglycerol-3-phosphate O-acyltransferase (EC 2.3.1.51), no gene assigned.
- CTP + 1,2-diisoheptadecanoyl-sn-glycerol 3-phosphate ⇌ PPi + H+ + CDP-1,2-diisoheptadecanoylglycerol in the cytosol. isoheptadecanoyl-phosphatidate cytidylyltransferase (EC 2.7.7.41), encoded by 1596__SBML_DOT3SBML_DOT__peg_._815.
- L-Serine + CDP-1,2-diisoheptadecanoylglycerol → CMP + 2 H+ + Diisoheptadecanoylphosphatidylserine in the cytosol. isoheptadecanoyl-CDPdiacylglycerol-serine O-phosphatidyltransferase (EC 2.7.8.8), no gene assigned.
- 2 H+ + Diisoheptadecanoylphosphatidylserine → CO2 + Diisoheptadecanoylphosphatidylethanolamine in the cytosol. isoheptadecanoyl-phosphatidylserine decarboxylase (EC 4.1.1.65), no gene assigned.
- ADP + 1,2-diisoheptadecanoyl-sn-glycerol 3-phosphate → ATP + 1,2-Diisoheptadecanoyl-sn-glycerol in the cytosol. isoheptadecanoyl-Diacylglycerol kinase (EC 2.7.1.107), no gene assigned.
- UDP-glucose + 1,2-Diisoheptadecanoyl-sn-glycerol → UDP + Monoglucosyl-1,2 diisoheptadecanoylglycerol in the cytosol. isoheptadecanoyl-UDP-glucosyltransferase (monoglucosyl), no gene assigned.
- UDP-glucose + Monoglucosyl-1,2 diisoheptadecanoylglycerol → UDP + Diglucosyl-1,2 diisoheptadecanoylglycerol in the cytosol. isoheptadecanoyl-UDP-glucosyltransferase (diglucosyl), no gene assigned.
- 24 CDPglycerol + Diglucosyl-1,2 diisoheptadecanoylglycerol ⇌ 24 CMP + 24 H+ + Isoheptadecanoyllipoteichoic acid (n=24), linked, unsubstituted in the cytosol. isoheptadecanoyl-lipoteichoic acid synthesis (n=24), linked, unsubstituted (EC 2.7.8.12), encoded by 1596__SBML_DOT3SBML_DOT__peg_._44.
- 24 UDP-glucose + Isoheptadecanoyllipoteichoic acid (n=24), linked, unsubstituted ⇌ 24 UDP + Isoheptadecanoyllipoteichoic acid (n=24), linked, glucose substituted in the cytosol. isoheptadecanoyl-lipoteichoic acid synthesis (n=24), linked, glucose substituted (EC 2.4.1.52), encoded by 1596__SBML_DOT3SBML_DOT__peg_._37.
- 24 ATP + 24 D-Alanine + Isoheptadecanoyllipoteichoic acid (n=24), linked, unsubstituted → 24 PPi + 24 AMP + 48 H+ + Isoheptadecanoyllipoteichoic acid (n=24), linked, D-alanine substituted in the cytosol. isoheptadecanoyl-lipoteichoic acid synthesis (n=24), unlinked, D-alanine substituted, encoded by 1596__SBML_DOT3SBML_DOT__peg_._1088 or 1596__SBML_DOT3SBML_DOT__peg_._1089.
- 24 UDP-N-acetylglucosamine + Isoheptadecanoyllipoteichoic acid (n=24), linked, unsubstituted → 24 UDP + Isoheptadecanoyllipoteichoic acid (n=24), linked, N-acetyl-D-glucosamine in the cytosol. isoheptadecanoyl-lipoteichoic acid synthesis (n=24), linked, N-acetylglucosamine substituted (EC 2.7.8.-), no gene assigned.
- Glycerol-3-phosphate + fa12coa → CoA + 1-anteisoheptadecanoyl-sn-glycerol 3-phosphate in the cytosol. anteisoheptadecanoyl-glycerol-3-phosphate O-acyltransferase (EC 2.3.1.15), no gene assigned.
- fa12coa + 1-anteisoheptadecanoyl-sn-glycerol 3-phosphate → CoA + H+ + 1,2-dianteisoheptadecanoyl-sn-glycerol 3-phosphate in the cytosol. anteisoheptadecanoyl-1-acylglycerol-3-phosphate O-acyltransferase (EC 2.3.1.51), no gene assigned.
- CTP + 1,2-dianteisoheptadecanoyl-sn-glycerol 3-phosphate ⇌ PPi + H+ + CDP-1,2-dianteisoheptadecanoylglycerol in the cytosol. anteisoheptadecanoyl-phosphatidate cytidylyltransferase (EC 2.7.7.41), encoded by 1596__SBML_DOT3SBML_DOT__peg_._815.
- L-Serine + CDP-1,2-dianteisoheptadecanoylglycerol → CMP + 2 H+ + Dianteisoheptadecanoylphosphatidylserine in the cytosol. anteisoheptadecanoyl-CDPdiacylglycerol-serine O-phosphatidyltransferase (EC 2.7.8.8), no gene assigned.
- 2 H+ + Dianteisoheptadecanoylphosphatidylserine → CO2 + Dianteisoheptadecanoylphosphatidylethanolamine in the cytosol. anteisoheptadecanoyl-phosphatidylserine decarboxylase (EC 4.1.1.65), no gene assigned.
- ADP + 1,2-dianteisoheptadecanoyl-sn-glycerol 3-phosphate → ATP + 1,2-Dianteisoheptadecanoyl-sn-glycerol in the cytosol. anteisoheptadecanoyl-Diacylglycerol kinase (EC 2.7.1.107), no gene assigned.
- UDP-glucose + 1,2-Dianteisoheptadecanoyl-sn-glycerol → UDP + Monoglucosyl-1,2 dianteisoheptadecanoylglycerol in the cytosol. anteisoheptadecanoyl-UDP-glucosyltransferase (monoglucosyl), no gene assigned.
- UDP-glucose + Monoglucosyl-1,2 dianteisoheptadecanoylglycerol → UDP + Diglucosyl-1,2 dianteisoheptadecanoylglycerol in the cytosol. anteisoheptadecanoyl-UDP-glucosyltransferase (diglucosyl), no gene assigned.
- 24 CDPglycerol + Diglucosyl-1,2 dianteisoheptadecanoylglycerol ⇌ 24 CMP + 24 H+ + Anteisoheptadecanoyllipoteichoic acid (n=24), linked, unsubstituted in the cytosol. anteisoheptadecanoyl-lipoteichoic acid synthesis (n=24), linked, unsubstituted (EC 2.7.8.12), encoded by 1596__SBML_DOT3SBML_DOT__peg_._44.
- 24 UDP-glucose + Anteisoheptadecanoyllipoteichoic acid (n=24), linked, unsubstituted ⇌ 24 UDP + Anteisoheptadecanoyllipoteichoic acid (n=24), linked, glucose substituted in the cytosol. anteisoheptadecanoyl-lipoteichoic acid synthesis (n=24), linked, glucose substituted (EC 2.4.1.52), encoded by 1596__SBML_DOT3SBML_DOT__peg_._37.
- 24 ATP + 24 D-Alanine + Anteisoheptadecanoyllipoteichoic acid (n=24), linked, unsubstituted → 24 PPi + 24 AMP + 48 H+ + Anteisoheptadecanoyllipoteichoic acid (n=24), linked, D-alanine substituted in the cytosol. anteisoheptadecanoyl-lipoteichoic acid synthesis (n=24), unlinked, D-alanine substituted, encoded by 1596__SBML_DOT3SBML_DOT__peg_._1088 or 1596__SBML_DOT3SBML_DOT__peg_._1089.
- 24 UDP-N-acetylglucosamine + Anteisoheptadecanoyllipoteichoic acid (n=24), linked, unsubstituted → 24 UDP + Anteisoheptadecanoyllipoteichoic acid (n=24), linked, N-acetyl-D-glucosamine in the cytosol. anteisoheptadecanoyl-lipoteichoic acid synthesis (n=24), linked, N-acetylglucosamine substituted (EC 2.7.8.-), no gene assigned.
- 2 H+ + Glycerol-3-phosphate + ocdca → H2O + 2-octadecanoyl-sn-glycerol 3-phosphate in the cytosol. Lysophospholipase L2 (2-acylglycerophosphotidate, n-C18:0) (EC 3.1.1.5), no gene assigned.
- H+ + ocdca + 2-octadecanoyl-sn-glycerol 3-phosphate → H2O + 1,2-dioctadecanoyl-sn-glycerol 3-phosphate in the cytosol. Phospholipase A1 (phosphatidate, n-C18:0) (periplasm) (EC 3.1.1.32), no gene assigned.
- CTP + 1,2-dioctadecanoyl-sn-glycerol 3-phosphate ⇌ PPi + H+ + CDP-1,2-dioctadecanoylglycerol in the cytosol. CDP-diacylglycerol synthetase (n-C18:0) (EC 2.7.7.41), encoded by 1596__SBML_DOT3SBML_DOT__peg_._815.
- ADP + 1,2-dioctadecanoyl-sn-glycerol 3-phosphate → ATP + 1,2-Diacyl-sn-glycerol dioctadecanoyl in the cytosol. diacylglycerol kinase (n-C18:0) (EC 2.7.1.107), no gene assigned.
- UDP-glucose + 1,2-Diacyl-sn-glycerol dioctadecanoyl → UDP + Monoglucosyl-1,2 distearoylglycerol in the cytosol. stearoyl-UDP-glucosyltransferase (monoglucosyl), no gene assigned.
- UDP-glucose + Monoglucosyl-1,2 distearoylglycerol → UDP + Diglucosyl-1,2 distearoylglycerol in the cytosol. stearoyl-UDP-glucosyltransferase (diglucosyl), no gene assigned.
- 24 CDPglycerol + Diglucosyl-1,2 distearoylglycerol ⇌ 24 CMP + 24 H+ + Stearoyllipoteichoic acid (n=24), linked, unsubstituted in the cytosol. stearoyl-lipoteichoic acid synthesis (n=24), linked, unsubstituted (EC 2.7.8.12), encoded by 1596__SBML_DOT3SBML_DOT__peg_._44.
- 24 UDP-glucose + Stearoyllipoteichoic acid (n=24), linked, unsubstituted ⇌ 24 UDP + Stearoyllipoteichoic acid (n=24), linked, glucose substituted in the cytosol. stearoyl-lipoteichoic acid synthesis (n=24), linked, glucose substituted (EC 2.4.1.52), encoded by 1596__SBML_DOT3SBML_DOT__peg_._37.
- 24 ATP + 24 D-Alanine + Stearoyllipoteichoic acid (n=24), linked, unsubstituted → 24 PPi + 24 AMP + 48 H+ + Stearoyllipoteichoic acid (n=24), linked, D-alanine substituted in the cytosol. stearoyl-lipoteichoic acid synthesis (n=24), unlinked, D-alanine substituted, encoded by 1596__SBML_DOT3SBML_DOT__peg_._1088 or 1596__SBML_DOT3SBML_DOT__peg_._1089.
- 24 UDP-N-acetylglucosamine + Stearoyllipoteichoic acid (n=24), linked, unsubstituted → 24 UDP + Stearoyllipoteichoic acid (n=24), linked, N-acetyl-D-glucosamine in the cytosol. stearoyl-lipoteichoic acid synthesis (n=24), linked, N-acetylglucosamine substituted (EC 2.7.8.-), no gene assigned.
- NADH + H+ + Menaquinone 8 → NAD + Menaquinol 8 in the cytosol. NADH dehydrogenase (menaquinone-8 & 0 protons) (EC 1.6.5.3), encoded by 1596__SBML_DOT3SBML_DOT__peg_._677.
- NADH + H+ + 2-Demethylmenaquinone 8 → NAD + 2-Demethylmenaquinol 8 in the cytosol. quinone reductase (EC 1.6.5.2, 1.6.5.3), encoded by 1596__SBML_DOT3SBML_DOT__peg_._677.
- NAD + (R)-Mandelate ⇌ NADH + H+ + Benzoylformate in the cytosol. rxn02687 (EC 1.1.1.379, 1.2.1.-), encoded by 1596__SBML_DOT3SBML_DOT__peg_._704.
- H+ + 2-Aryl-2-methylmalonate ⇌ CO2 + 2-Arylpropionate in the cytosol. 2-Aryl-2-methylmalonate carboxy-lyase (EC 4.1.1.76), encoded by 1596__SBML_DOT3SBML_DOT__peg_._1455 or 1596__SBML_DOT3SBML_DOT__peg_._1456.
- ATP + Volemulose ⇌ ADP + Sedoheptulose 1-phosphate in the cytosol. ATP:sedoheptulose 1-phosphotransferase (EC 2.7.1.3), encoded by 1596__SBML_DOT3SBML_DOT__peg_._1671.
- NADH + 2 H+ + Riboflavin ⇌ NAD + Reduced riboflavin in the cytosol. reduced-riboflavin:NAD+ oxidoreductase (EC 1.5.1.30, 1.5.1.41), encoded by 1596__SBML_DOT3SBML_DOT__peg_._870.
- H+ + ALCTT → CO2 + ACTN in the cytosol. 2-Acetolactate carboxy-lyase (EC 4.1.1.5), encoded by 1596__SBML_DOT3SBML_DOT__peg_._511.
- NAD + TTP ⇌ NADP + H+ + dTDP in the cytosol. NAD kinase (dTTP) (EC 2.7.1.23), encoded by 1596__SBML_DOT3SBML_DOT__peg_._194.
- H2O + gly-pro-L → Glycine + L-Proline in the cytosol. methionyl aminopeptidase, encoded by 1596__SBML_DOT3SBML_DOT__peg_._920 or (1596__SBML_DOT3SBML_DOT__peg_._874 or 1596__SBML_DOT3SBML_DOT__peg_._875).
- CTP + 1,2-diisotetradecanoyl-sn-glycerol 3-phosphate ⇌ PPi + H+ + CDP-1,2-diisotetradecanoylglycerol in the cytosol. isotetradecanoyl-phosphatidate cytidylyltransferase (EC 2.7.7.41), encoded by 1596__SBML_DOT3SBML_DOT__peg_._815.